One subsystem of Path2Models BMID000000141961, a genome-scale metabolic model of Methanobacterium sp. (strain AL-21): 1 reaction and 7 genes.
The model assigns no subsystems; reactions are grouped by the KEGG pathway of their KEGG reaction, so a group may be only a fragment of its pathway. Arrows are two-way because the pipeline did not curate directions.

1. FMNH2:NADP+ oxidoreductase, EC 1.5.1.-, 1.5.1.29, 1.5.1.38, 1.5.1.39
   2 H(+) + flavin mononucleotide + NADPH <-> FMNH2 + NADP(+)  (intracellular)
   Genes: MetaCyc_GI5U_76_MONOMER or MetaCyc_GI5U_995_MONOMER or MetaCyc_GI5U_1369_MONOMER or MetaCyc_GI5U_1466_MONOMER or MetaCyc_GI5U_1484_MONOMER or MetaCyc_GI5U_1524_MONOMER or MetaCyc_GI5U_2329_MONOMER

Subsystem: Butirosin and neomycin biosynthesis